A KEGG organism pathway
Organism: Rhodovulum sp. HP10 (Prokaryotes > Bacteria > Alphaproteobacteria > Rhodovulum)
Projected from a reference pathway through KEGG orthologs, so not all of it need apply to this organism.

[Reaction sequence 1 (genes listed for only part of it)]
(1) D-Glucose 1-phosphate => UDP-glucose. UTP + D-Glucose 1-phosphate <=> Diphosphate + UDP-glucose (R00289, EC 2.7.7.9). Catalysed by UTP--glucose-1-phosphate uridylyltransferase: galU (ACK8CO_06820), galU (ACK8CO_09125), ACK8CO_16480.
(2) UDP-glucose => Amylose. Reaction R00292. No gene is listed for this step.
(3) From the substrate of step 1: D-Glucose 1-phosphate => ADP-glucose. ATP + D-Glucose 1-phosphate <=> Diphosphate + ADP-glucose (R00948, EC 2.7.7.27). Catalysed by glucose-1-phosphate adenylyltransferase: glgC (ACK8CO_00745).
(4) ADP-glucose => Amylose. ADP-glucose + Amylose <=> ADP + Amylose (R02421, EC 2.4.1.21). Catalysed by starch synthase: glgA (ACK8CO_00740).
(5) Amylose <=> Starch (R02110, EC 2.4.1.18). Catalysed by 1,4-alpha-glucan branching enzyme: glgB (ACK8CO_00750), glgB (ACK8CO_02300).

[Reaction sequence 2]
(1) Starch => D-Glucose 1-phosphate. Starch + Orthophosphate <=> Amylose + D-Glucose 1-phosphate (R02111, EC 2.4.1.1). Catalysed by glycogen phosphorylase: ACK8CO_00755; 4-alpha-glucanotransferase: malQ (ACK8CO_00730).
(2) D-Glucose 1-phosphate <=> D-Glucose 6-phosphate (R08639, EC 5.4.2.2). Catalysed by phosphoglucomutase: ACK8CO_14055.

[Further reactions]
  Starch => Maltodextrin. Starch + n H2O <=> (n+1) Maltodextrin (R11261, EC 3.2.1.68). Catalysed by isoamylase: glgX (ACK8CO_00735).
  D-Glucose => D-Glucose 6-phosphate. ATP + D-Glucose <=> ADP + D-Glucose 6-phosphate (R00299, EC 2.7.1.2). Catalysed by glucokinase: ACK8CO_00655.
  D-Glucose 6-phosphate <=> D-Fructose 6-phosphate (R00771, EC 5.3.1.9). Catalysed by glucose-6-phosphate isomerase: pgi (ACK8CO_02860).
  Cellobiose => D-Glucose. Cellobiose + H2O <=> 2 D-Glucose (R00306, EC 3.2.1.21). Catalysed by beta-glucosidase: ACK8CO_17790; beta-glucosidase: ACK8CO_00650.
  Cellodextrin => Cellobiose + D-Glucose. Cellodextrin + (n-2) H2O <=> (n-2) D-Glucose + Cellobiose (R02887, EC 3.2.1.21). Catalysed by beta-glucosidase: ACK8CO_17790; beta-glucosidase: ACK8CO_00650.
  Starch => D-Glucose. Starch + H2O <=> D-Glucose + Starch (R01790, EC 3.2.1.3). Catalysed by glucoamylase: ACK8CO_17780.
  Maltose => D-Glucose. Maltose + H2O <=> 2 D-Glucose (R00028, EC 3.2.1.20). Catalysed by alpha-glucosidase: ACK8CO_00630.
  Maltose => D-Glucose + Amylose. Amylose + n D-Glucose <=> n Maltose (R05196, EC 2.4.1.25). Catalysed by 4-alpha-glucanotransferase: malQ.
  Dextrin => D-Glucose. Dextrin + H2O <=> D-Glucose + Dextrin (R01791, EC 3.2.1.3). Catalysed by glucoamylase: ACK8CO_17780.
  Sucrose => D-Glucose + D-Fructose. Sucrose + H2O <=> D-Fructose + D-Glucose (R00801, EC 3.2.1.20). Catalysed by alpha-glucosidase: ACK8CO_00630.
  D-Fructose => D-Fructose 6-phosphate. ATP + D-Fructose <=> ADP + D-Fructose 6-phosphate (R00760, EC 2.7.1.4). Catalysed by fructokinase: ACK8CO_04695.
  Sucrose <=> D-Fructose + D-Glucose 1-phosphate. Sucrose + Orthophosphate <=> D-Fructose + D-Glucose 1-phosphate (R00803, EC 2.4.1.7). Catalysed by sucrose phosphorylase: ACK8CO_13350.
  beta-D-Glucoside => D-Glucose. beta-D-Glucoside + H2O <=> D-Glucose + ROH (R03527, EC 3.2.1.21). Catalysed by beta-glucosidase: ACK8CO_17790; beta-glucosidase: ACK8CO_00650.

Name of this pathway: Starch and sucrose metabolism - Rhodovulum sp. HP10
KEGG pathway rhov00500
Class: Metabolism > Carbohydrate metabolism

[Modules complete in this genome]
  Glycogen biosynthesis, glucose-1P => glycogen/starch (M00854)
